bin35.mdl (vicru93/Community-scale-metabolic-modelling-in-AD): Terpenoid backbone biosynthesis
Organism: an organism or community that the file does not name
13 reactions and 12 genes.
The model file names no subsystems; reactions are grouped by the subsystem or pathway that their identifiers have in BiGG, VMH, KEGG or MetaCyc, so a group may be only a fragment of its pathway.

reaction | equation | compartment | EC | gene rule | PMID
(R)-Mevalonate:NADP+ oxidoreductase (CoA acylating) | 2 NADPH + 2 H+ + HMG-CoA -> 2 NADP + CoA + Mevalonic acid | cytosol | 1.1.1.34 | bin35_IDBA_re-assembly_contigs.fa_assembly.RAST.CDS.2230_mRNA and bin35_IDBA_re-assembly_contigs.fa_assembly.RAST.CDS.2230 | -
ATP:(R)-mevalonate 5-phosphotransferase | ATP + Mevalonic acid -> ADP + H+ + 5-phosphomevalonate | cytosol | 2.7.1.36 | bin35_IDBA_re-assembly_contigs.fa_assembly.RAST.CDS.331_mRNA and bin35_IDBA_re-assembly_contigs.fa_assembly.RAST.CDS.331 | -
isopentenyl phosphate kinase | ATP + H+ + Isopentenyl phosphate <-> ADP + Isopentenyldiphosphate | cytosol | 2.7.4.26, 2.7.4.- | bin35_IDBA_re-assembly_contigs.fa_assembly.RAST.CDS.330 and bin35_IDBA_re-assembly_contigs.fa_assembly.RAST.CDS.330_mRNA | -
trans,trans-Farnesyl-diphosphate:isopentenyl-diphosphate farnesyltranstransferase | Isopentenyldiphosphate + Farnesyldiphosphate -> PPi + H+ + Geranylgeranyl diphosphate | cytosol | 2.5.1.29 | bin35_IDBA_re-assembly_contigs.fa_assembly.RAST.CDS.3092 and bin35_IDBA_re-assembly_contigs.fa_assembly.RAST.CDS.3092_mRNA | -
geranylgeranyl-diphosphate:isopentenyl-diphosphate cistransferase (adding 7 isopentenyl units) | 7 Isopentenyldiphosphate + Geranylgeranyl diphosphate -> 7 PPi + 7 H+ + (2Z,6Z,10Z,14Z,18Z,22Z,26Z,30E,34E,38E)-3,7,11,15,19,23,27,31,35,39,43-undecamethyltetratetraconta-2,6,10,14,18,22,26,30,34,38,42-undecaen-1-yl diphosphate | cytosol | 2.5.1.89 | bin35_IDBA_re-assembly_contigs.fa_assembly.RAST.CDS.778_mRNA and bin35_IDBA_re-assembly_contigs.fa_assembly.RAST.CDS.778 | -
Isopentenyl-diphosphate delta3-delta2-isomerase | Isopentenyldiphosphate <-> DMAPP | cytosol | 5.3.3.2 | bin35_IDBA_re-assembly_contigs.fa_assembly.RAST.CDS.329 and bin35_IDBA_re-assembly_contigs.fa_assembly.RAST.CDS.329_mRNA | -
Dimethylallyl-diphosphate:isopentenyl-diphosphate | Isopentenyldiphosphate + DMAPP -> Geranyldiphosphate + PPi + H+ | cytosol | 2.5.1.1 | - | -
Geranyl-diphosphate:isopentenyl-diphosphate geranyltrans-transferase | Isopentenyldiphosphate + Geranyldiphosphate -> PPi + H+ + Farnesyldiphosphate | cytosol | 2.5.1.10 | - | -
1-Deoxy-D-xylulose-5-phosphate isomeroreductase | 1-deoxy-D-xylulose5-phosphate + NADPH + H+ -> 2-C-methyl-D-erythritol4-phosphate + NADP | cytosol | 1.1.1.267 | - | -
CTP: 2-C-Methyl-D-erythritol 4-phosphate cytidylyltransferase | CTP + 2-C-methyl-D-erythritol4-phosphate -> PPi + 4--cytidine5-diphospho-2-C-methyl-D-erythritol | cytosol | 2.7.7.60 | - | -
ATP:4-(Cytidine 5'-diphospho)-2-C-methyl-D-erythritol 2-phosphotransferase | 4--cytidine5-diphospho-2-C-methyl-D-erythritol + ATP -> ADP + H+ + 2-phospho-4--cytidine5-diphospho-2-C-methyl-D-erythritol | cytosol | 2.7.1.148 | - | -
2-Phospho-4-(cytidine 5'-diphospho)-2-C-methyl-D-erythritol CMP-lyase (cyclizing) | 2-phospho-4--cytidine5-diphospho-2-C-methyl-D-erythritol -> CMP + 2-C-methyl-D-erythritol2-4-cyclodiphosphate | cytosol | 4.6.1.12 | - | -
isopentenyl-diphosphate:NAD(P)+ oxidoreductase | NADPH + H+ + 1-Hydroxy-2-methyl-2-butenyl 4-diphosphate -> H2O + NADP + Isopentenyldiphosphate | cytosol | 1.17.1.2 | - | -